One subsystem of SRR9220127.asm1 (Gibbons-Lab/2021_microbiome_course_data), a genome-scale metabolic model of an organism or community that the file does not name: 15 reactions and 20 genes.
The model file names no subsystems; reactions are grouped by the subsystem or pathway that their identifiers have in BiGG, VMH, KEGG or MetaCyc, so a group may be only a fragment of its pathway.

- 2 Undecaprenyl-diphospho-N-acetylmuramoyl-(N-acetylglucosamine)-L-ala-D-glu-meso-2,6-diaminopimeloyl-D-ala-D-ala [cytosol] => 2 H+ [cytosol] + Two linked disacharide pentapeptide murein units (uncrosslinked, middle of chain) [periplasm] + 2 Undecaprenyl diphosphate [cytosol]. Murein polymerizing transglycosylase, encoded by k141_137_55 or k141_264_94 or k141_648_244 or k141_710_10 or (k141_264_94 and k141_671_86) or (k141_648_244 and k141_671_86) or (k141_671_86 and k141_710_10) or (k141_137_50 and k141_264_94 and k141_671_86) or (k141_137_50 and k141_648_244 and k141_671_86) or (k141_137_50 and k141_671_86 and k141_710_10) or (k141_137_50 and k141_671_86 and k141_729_236). MetaNetX MNXR143249.
- Two linked disacharide pentapeptide murein units (uncrosslinked, middle of chain) => D-Alanine + Two disacharide linked murein units, pentapeptide crosslinked tetrapeptide (A2pm->D-ala) (middle of chain) in the periplasm. Murein crosslinking transpeptidase 1A:(A2pm->D-ala) (periplasm), encoded by k141_137_55 or k141_264_94 or k141_650_7 or k141_702_47 or k141_710_10 or (k141_137_55 and k141_264_94 and k141_702_47) or (k141_137_55 and k141_702_47 and k141_710_10). MetaNetX MNXR101426.
- H2O + Two disacharide linked murein units, pentapeptide crosslinked tetrapeptide (A2pm->D-ala) (middle of chain) => D-Alanine + Two disacharide linked murein units, tetrapeptide corsslinked tetrapeptide (A2pm->D-ala) (middle of chain) in the periplasm. Murein D,D-carboxypeptidase (murein5px4p) (periplasm) (EC 3.4.16.4), encoded by k141_111_110 or k141_479_137 or k141_648_159 or k141_702_50 or k141_729_210 or k141_746_18. MetaNetX MNXR143206.
- H2O + Two disacharide linked murein units, pentapeptide crosslinked tetrapeptide (A2pm->D-ala) (middle of chain) => D-Alanyl-D-alanine + Two disacharide linked murein units, tripeptide crosslinked tetrapeptide (A2pm->D-ala) (middle of chain) in the periplasm. Murein L,D-carboxypeptidase (murein5px4p) (periplasm) (EC 3.4.17.13), encoded by k141_111_81 or k141_479_162 or k141_479_8 or k141_538_166 or k141_671_43. MetaNetX MNXR143237.
- Two linked disacharide pentapeptide murein units (uncrosslinked, middle of chain) => D-Alanyl-D-alanine + Two disacharide linked murein units, pentapeptide corsslinked tripeptide (A2pm->A2pm) (middle of chain) in the periplasm. Murein crosslinking transpeptidase 1B:(A2pm->A2pm) (periplasm), encoded by k141_264_94 or k141_479_8 or k141_538_166 or k141_650_7 or k141_702_47 or k141_710_10. MetaNetX MNXR143204.
- H2O + Two disacharide linked murein units, pentapeptide corsslinked tripeptide (A2pm->A2pm) (middle of chain) => D-Alanyl-D-alanine + Two disacharide linked murein units, tripeptide crosslinked tripeptide (A2pm->A2pm) (middle of chain) in the periplasm. Murein L,D-carboxypeptidase (murein5px3p) (periplasm) (EC 3.4.17.13), encoded by k141_111_81 or k141_479_162 or k141_479_8 or k141_538_166 or k141_671_43. MetaNetX MNXR143241.
- H2O + Two linked disacharide pentapeptide murein units (uncrosslinked, middle of chain) => D-Alanine + Two linked disacharide pentapeptide and tetrapeptide murein units (uncrosslinked, middle of chain) in the periplasm. Murein D,D-carboxypeptidase (murein5p5p) (periplasm) (EC 3.4.16.4), encoded by k141_111_110 or k141_479_137 or k141_648_159 or k141_702_50 or k141_729_210 or k141_746_18. MetaNetX MNXR101431.
- H2O + Two linked disacharide pentapeptide and tetrapeptide murein units (uncrosslinked, middle of chain) => D-Alanine + Two linked disacharide tetrapeptide murein units (uncrosslinked, middle of chain) in the periplasm. Murein D,D-carboxypeptidase (murein5p4p) (periplasm) (EC 3.4.16.4), encoded by k141_111_110 or k141_479_137 or k141_648_159 or k141_702_50 or k141_729_210 or k141_746_18. MetaNetX MNXR143208.
- H2O + Two linked disacharide tetrapeptide murein units (uncrosslinked, middle of chain) => D-Alanine + Two linked disacharide tetrapeptide and tripeptide murein units (uncrosslinked, middle of chain) in the periplasm. Murein L,D-carboxypeptidase (murein4p4p) (periplasm) (EC 3.4.17.13), encoded by k141_111_81 or k141_479_162 or k141_479_8 or k141_538_166 or k141_671_43. MetaNetX MNXR143238.
- H2O + Two linked disacharide tetrapeptide and tripeptide murein units (uncrosslinked, middle of chain) => D-Alanine + Two linked disacharide tripeptide murein units (uncrosslinked, middle of chain) in the periplasm. Murein L,D-carboxypeptidase (murein4p3p) (periplasm) (EC 3.4.17.13), encoded by k141_111_81 or k141_479_162 or k141_479_8 or k141_538_166 or k141_671_43. MetaNetX MNXR143240.
- H2O + Two linked disacharide pentapeptide murein units (uncrosslinked, middle of chain) => D-Alanyl-D-alanine + Two linked disacharide pentapeptide and tripeptide murein units (uncrosslinked, middle of chain) in the periplasm. Murein L,D-carboxypeptidase (murein5p5p) (periplasm) (EC 3.4.17.13), encoded by k141_111_81 or k141_479_162 or k141_479_8 or k141_538_166 or k141_671_43. MetaNetX MNXR143239.
- H2O + Two linked disacharide pentapeptide and tripeptide murein units (uncrosslinked, middle of chain) => D-Alanine + Two linked disacharide tetrapeptide and tripeptide murein units (uncrosslinked, middle of chain) in the periplasm. Murein D,D-carboxypeptidase (murein5p3p) (periplasm) (EC 3.4.16.4), encoded by k141_111_110 or k141_479_137 or k141_648_159 or k141_702_50 or k141_729_210 or k141_746_18. MetaNetX MNXR143209.
- Two linked disacharide pentapeptide murein units (uncrosslinked, middle of chain) [periplasm] + Undecaprenyl-diphospho-N-acetylmuramoyl-(N-acetylglucosamine)-L-ala-D-glu-meso-2,6-diaminopimeloyl-D-ala-D-ala [cytosol] => H+ [cytosol] + Three linked disacharide pentapeptide murein units (uncrosslinked, middle of chain) [periplasm] + Undecaprenyl diphosphate [cytosol]. Murein polymerizing transglycosylase 2 (three linked units), encoded by k141_264_94 or k141_648_244 or k141_710_10 or (k141_264_94 and k141_671_86) or (k141_648_244 and k141_671_86) or (k141_671_86 and k141_710_10) or (k141_137_50 and k141_264_94 and k141_671_86) or (k141_137_50 and k141_648_244 and k141_671_86) or (k141_137_50 and k141_671_86 and k141_710_10) or (k141_137_50 and k141_671_86 and k141_729_236). MetaNetX MNXR143250.
- Three linked disacharide pentapeptide murein units (uncrosslinked, middle of chain) => 2 D-Alanine + Three disacharide linked murein units (pentapeptide crosslinked tetrapeptide (A2pm->D-ala) tetrapeptide corsslinked tetrapeptide (A2pm->D-ala)) (middle of chain) in the periplasm. Murein crosslinking transpeptidase 1A:(A2pm->D-ala) (periplasm), encoded by k141_137_55 or k141_264_94 or k141_650_7 or k141_702_47 or k141_710_10 or (k141_137_55 and k141_264_94 and k141_702_47) or (k141_137_55 and k141_702_47 and k141_710_10). MetaNetX MNXR143205.
- H2O + Three disacharide linked murein units (pentapeptide crosslinked tetrapeptide (A2pm->D-ala) tetrapeptide corsslinked tetrapeptide (A2pm->D-ala)) (middle of chain) => D-Alanine + Three disacharide linked murein units (tetrapeptide crosslinked tetrapeptide (A2pm->D-ala) & tetrapeptide corsslinked tetrapeptide (A2pm->D-ala)) (middle of chain) in the periplasm. Murein D,D-carboxypeptidase (murein5px4px4p) (periplasm) (EC 3.4.16.4), encoded by k141_111_110 or k141_479_137 or k141_648_159 or k141_702_50 or k141_729_210 or k141_746_18. MetaNetX MNXR143207.

Genes: k141_137_55, k141_264_94, k141_650_7, k141_702_47, k141_710_10, k141_479_8, k141_538_166, k141_111_110, k141_479_137, k141_648_159, k141_702_50, k141_729_210, k141_746_18, k141_111_81, k141_479_162, k141_671_43, k141_648_244, k141_671_86, k141_137_50, k141_729_236

Subsystem: Murein Biosynthesis